Cardiolipin Biosynthesis CL(14:0/15:0/16:1(9Z)/18:0) (SMP0096446, PW097469)

Organism: Drosophila melanogaster
Category: Metabolic

Reactions:
1. NADH + Dihydroxyacetone phosphate + Hydrogen Ion => NAD + Glycerol 3-phosphate; enzyme: Glycerol-3-phosphate dehydrogenase [NAD(+)], cytoplasmic (Gpdh)
2. Tetradecanoyl-CoA + Glycerol 3-phosphate => Coenzyme A + LPA(14:0/0:0); enzyme: BcDNA.GH07066 (mino)
3. Pentadecanoyl-CoA + LPA(14:0/0:0) => Coenzyme A + PA(14:0/15:0); enzyme: 1-acyl-sn-glycerol-3-phosphate acyltransferase (Agpat1)
4. Transport: PA(14:0/15:0) [Mitochondrial Outer Membrane] => PA(14:0/15:0) [Mitochondrial Inner Membrane]
5. Cytidine triphosphate + PA(14:0/15:0) => CDP-DG(14:0/15:0) + Pyrophosphate; enzyme: Phosphatidate cytidylyltransferase (CdsA-RA); EC 2.7.7.41
6. CDP-DG(14:0/15:0) + Glycerol 3-phosphate => Cytidine monophosphate + PGP(14:0/15:0); enzyme: CDP-diacylglycerol--glycerol-3-phosphate 3-phosphatidyltransferase (PL D); EC 2.7.8.5
7. Water + PGP(14:0/15:0) => PG(14:0/15:0) + Phosphate; enzyme: Phosphatidylglycerophosphatase and protein-tyrosine phosphatase 1 (PTPMT1)
8. PG(14:0/15:0) + CDP-DG(16:1(9Z)/18:0) => Cytidine monophosphate + CL(14:0/15:0/16:1(9Z)/18:0); enzyme: Probable cardiolipin synthase (CMP-forming) (CLS)

Linked pathways:
Glycolysis via Dihydroxyacetone phosphate

Proteins:
Phosphatidate cytidylyltransferase (CdsA-RA, B6IDT4); BcDNA.GH07066 (mino, Q9Y137); 1-acyl-sn-glycerol-3-phosphate acyltransferase (Agpat1, Q9VYJ4); Glycerol-3-phosphate dehydrogenase [NAD(+)], cytoplasmic (Gpdh, Q9VML0); CDP-diacylglycerol--glycerol-3-phosphate 3-phosphatidyltransferase (PL D, Q9VE36); Phosphatidylglycerophosphatase and protein-tyrosine phosphatase 1 (PTPMT1, Q9VCI6); Probable cardiolipin synthase (CMP-forming) (CLS, Q9VBN4)

Metabolites:
CDP-DG(14:0/15:0); CDP-DG(16:1(9Z)/18:0); CL(14:0/15:0/16:1(9Z)/18:0); Coenzyme A; Cytidine monophosphate; Cytidine triphosphate; Dihydroxyacetone phosphate; Glycerol 3-phosphate; Hydrogen Ion; LPA(14:0/0:0); NAD; NADH; PA(14:0/15:0); PG(14:0/15:0); PGP(14:0/15:0); Pentadecanoyl-CoA; Phosphate; Pyrophosphate; Tetradecanoyl-CoA; Water

Summary:
Cardiolipin (CL) is an important component of the inner mitochondrial membrane where it constitutes about 20% of the total lipid composition. It is essential for the optimal function of numerous enzymes that are involved in mitochondrial energy metabolism (Wikipedia). Cardiolipin biosynthesis occurs mainly in the mitochondria, but there also exists an alternative synthesis route for CDP-diacylglycerol that takes place in the endoplasmic reticulum. This second route may supplement this pathway. All membrane-localized enzymes are coloured dark green in the image. First, dihydroxyacetone phosphate (or glycerone phosphate) from glycolysis is used by the cytosolic enzyme glycerol-3-phosphate dehydrogenase [NAD(+)] to synthesize sn-glycerol 3-phosphate. Second, the mitochondrial outer membrane enzyme glycerol-3-phosphate acyltransferase esterifies an acyl-group to the sn-1 position of sn-glycerol 3-phosphate to form 1-acyl-sn-glycerol 3-phosphate (lysophosphatidic acid or LPA). Third, the enzyme 1-acyl-sn-glycerol-3-phosphate acyltransferase converts LPA into phosphatidic acid (PA or 1,2-diacyl-sn-glycerol 3-phosphate) by esterifying an acyl-group to the sn-2 position of the glycerol backbone. PA is then transferred to the inner mitochondrial membrane to continue cardiolipin synthesis. Fourth, magnesium-dependent phosphatidate cytidylyltransferase catalyzes the conversion of PA into CDP-diacylglycerol. Fifth, CDP-diacylglycerol--glycerol-3-phosphate 3-phosphatidyltransferase synthesizes phosphatidylglycerophosphate (PGP). Sixth, phosphatidylglycerophosphatase and protein-tyrosine phosphatase dephosphorylates PGP to form phosphatidylglycerol (PG). Last, cardiolipin synthase catalyzes the synthesis of cardiolipin by transferring a phosphatidyl group from a second CDP-diacylglycerol to PG. It requires a divalent metal cation cofactor.